One subsystem of Path2Models BMID000000142287, a genome-scale metabolic model of Xanthomonas citri subsp. citri Aw12879: 6 reactions and 10 genes.
The model assigns no subsystems; reactions are grouped by the KEGG pathway of their KEGG reaction, so a group may be only a fragment of its pathway. Arrows are two-way because the pipeline did not curate directions.

1. 2,5-dioxopentanoate:NADP+ 5-oxidoreductase, EC 1.2.1.-, 1.2.1.26, 1.2.1.3
   H2O + NADP(+) + 2,5-dioxopentanoate <=> 2 H(+) + 2-oxoglutarate + NADPH  (intracellular)
   Genes: XCAW_00057 or XCAW_00518 or XCAW_02596

2. R07671, EC 2.7.1.69
   ascorbate + Protein N(pi)-phospho-L-histidine <=> Protein histidine + L-ascorbate-6-phosphate  (intracellular)
   Genes: XCAW_03255

3. L-Gulono-1,4-lactone lactonohydrolase, EC 3.1.1.17, 3.1.1.25
   H2O + L-gulono-1,4-lactone <=> H(+) + L-gulonate  (intracellular)
   Genes: XCAW_00049 or XCAW_00961

4. UDP-glucose:NAD+ 6-oxidoreductase, EC 1.1.1.22
   H2O + UDP-D-glucose(2-) + 2 NAD(+) <=> 3 H(+) + 2 NADH(2-) + UDP-alpha-D-glucuronate(3-)  (intracellular)
   Genes: XCAW_02774 or XCAW_04281

5. L-galactose:NAD+ 1-oxidoreductase, EC 1.1.1.122, 1.1.1.316
   H(+) + NADH(2-) + L-galactono-1,4-lactone <=> L-galactopyranose + NAD(+)  (intracellular)
   Genes: XCAW_00111 or XCAW_00552

6. D-Glucuronolactone:NAD+ oxidoreductase, EC 1.2.1.3
   3 H(+) + NADH(2-) + D-glucarate <=> D-glucurono-6,3-lactone + 2 H2O + NAD(+)  (intracellular)
   Genes: XCAW_00057 or XCAW_00518 or XCAW_02596

Genes: XCAW_02774, XCAW_04281, XCAW_00057, XCAW_00518, XCAW_02596, XCAW_03255, XCAW_00111, XCAW_00552, XCAW_00049, XCAW_00961

Subsystem: Ascorbate and aldarate metabolism